Cardiolipin Biosynthesis CL(i-13:0/16:0/16:0/23:0) (SMP0315329)

Organism: Mus musculus
Category: Metabolite Pathway / Metabolic

Description
Cardiolipin (CL) is an important component of the inner mitochondrial membrane where it constitutes about 20% of the total lipid composition. It is essential for the optimal function of numerous enzymes that are involved in mitochondrial energy metabolism (Wikipedia). Cardiolipin biosynthesis occurs mainly in the mitochondria, but there also exists an alternative synthesis route for CDP-diacylglycerol that takes place in the endoplasmic reticulum. This second route may supplement this pathway. All membrane-localized enzymes are coloured dark green in the image. First, dihydroxyacetone phosphate (or glycerone phosphate) from glycolysis is used by the cytosolic enzyme glycerol-3-phosphate dehydrogenase [NAD(+)] to synthesize sn-glycerol 3-phosphate. Second, the mitochondrial outer membrane enzyme glycerol-3-phosphate acyltransferase esterifies an acyl-group to the sn-1 position of sn-glycerol 3-phosphate to form 1-acyl-sn-glycerol 3-phosphate (lysophosphatidic acid or LPA). Third, the enzyme 1-acyl-sn-glycerol-3-phosphate acyltransferase converts LPA into phosphatidic acid (PA or 1,2-diacyl-sn-glycerol 3-phosphate) by esterifying an acyl-group to the sn-2 position of the glycerol backbone. PA is then transferred to the inner mitochondrial membrane to continue cardiolipin synthesis. Fourth, magnesium-dependent phosphatidate cytidylyltransferase catalyzes the conversion of PA into CDP-diacylglycerol. Fifth, CDP-diacylglycerol--glycerol-3-phosphate 3-phosphatidyltransferase synthesizes phosphatidylglycerophosphate (PGP). Sixth, phosphatidylglycerophosphatase and protein-tyrosine phosphatase dephosphorylates PGP to form phosphatidylglycerol (PG). Last, cardiolipin synthase catalyzes the synthesis of cardiolipin by transferring a phosphatidyl group from a second CDP-diacylglycerol to PG. It requires a divalent metal cation cofactor.

References
PMID 3027100, PMID 3755721, PMID 3015943, PMID 1721057, PMID 16682971, PMID 16141072